One subsystem of bsubtilis (hollowjellyfish0405/GEM-Analysis-gapseq-AlphaGEM-Zebrafish), a genome-scale metabolic model of an organism or community that the file does not name: 3 reactions and 3 genes.

reaction | equation | compartment | EC | gene rule | PMID
(2R)-O-phospho-3-sulfolactate sulfo-lyase | Phosphoenolpyruvate + Sulfite -> (2R)-Phosphosulfolactate | cytosol | 4.4.1.19 | sp_O06739_O06739 | -
(R)-2-phospho-3-sulfolactate phosphohydrolase | H2O + (2R)-Phosphosulfolactate -> Phosphate + (2R)-3-Sulfolactate | cytosol | 3.1.3.71 | sp_O06738_O06738 | -
(R)-2-hydroxyacid:NAD+ oxidoreductase | NAD + (2R)-3-Sulfolactate <-> H+ + NADH + 3-Sulfopyruvate | cytosol | 1.1.1.337 | sp_O34736_O34736 | -

Subsystem: coenzyme M biosynthesis I